# Selenocompound metabolism - Helicobacter cetorum MIT 99-5656
KEGG pathway hcm00450
Organism: Helicobacter cetorum MIT 99-5656 (Prokaryotes > Bacteria > Campylobacterota > Helicobacter)
Genes are placed on KEGG's reference pathway by orthology. The organism may not use every step.
Class: Metabolism > Metabolism of other amino acids

## Reactions
* Hydrogen selenide => Selenophosphoric acid. ATP + Hydrogen selenide + H2O <=> AMP + Selenophosphoric acid + Orthophosphate (R03595, EC 2.7.9.3). Catalysed by selenide, water dikinase: HCD_05535.
* L-Seryl-tRNA(Sec) + Selenophosphoric acid => L-Selenocysteinyl-tRNA(Sec). L-Seryl-tRNA(Sec) + Selenophosphoric acid <=> L-Selenocysteinyl-tRNA(Sec) + Orthophosphate (R08219, EC 2.9.1.1). Catalysed by L-seryl-tRNA(Ser) seleniumtransferase: HCD_04530.
* L-Selenomethionine => Selenomethionyl-tRNA(Met). ATP + L-Selenomethionine + tRNA(Met) <=> AMP + Diphosphate + Selenomethionyl-tRNA(Met) (R04773, EC 6.1.1.10). Catalysed by methionyl-tRNA synthetase: HCD_07250.
* Selenite => Hydrogen selenide. Hydrogen selenide + 3 NADP+ + 3 H2O <=> Selenite + 3 NADPH + 5 H+ (R03596, EC 1.8.1.9). Catalysed by thioredoxin reductase (NADPH): HCD_05745, HCD_07805.
* Methylselenic acid => Methaneselenol. 2 NADPH + 2 H+ + Methylselenic acid <=> 2 NADP+ + 2 H2O + Methaneselenol (R09372, EC 1.8.1.9). Catalysed by thioredoxin reductase (NADPH): HCD_05745, HCD_07805.
